# Cardiolipin Biosynthesis CL(i-12:0/i-14:0/i-12:0/18:2(9Z,11Z)) (SMP0051817, PW052725)

Organism: Homo sapiens
Category: Disease

## Steps
1. NADH + Dihydroxyacetone phosphate + Hydrogen Ion => NAD + Glycerol 3-phosphate; catalyst: Glycerol-3-phosphate dehydrogenase [NAD(+)], cytoplasmic (GPD1)
2. Isododecanoyl-CoA + Glycerol 3-phosphate => Coenzyme A + LPA(i-12:0/0:0); catalyst: Glycerol-3-phosphate acyltransferase 1, mitochondrial (GPAM)
3. LPA(i-12:0/0:0) + Isotetradecanoyl-CoA => Coenzyme A + PA(i-12:0/i-14:0); catalyst: 1-acyl-sn-glycerol-3-phosphate acyltransferase epsilon (AGPAT5)
4. PA(i-12:0/i-14:0) + Cytidine triphosphate => Pyrophosphate + CDP-DG(i-12:0/i-14:0); catalyst: Phosphatidate cytidylyltransferase 2 (CDS2); EC 2.7.7.41
5. Glycerol 3-phosphate + CDP-DG(i-12:0/i-14:0) => Cytidine monophosphate + PGP(i-12:0/i-14:0); catalyst: CDP-diacylglycerol--glycerol-3-phosphate 3-phosphatidyltransferase, mitochondrial (PGS1); EC 2.7.8.5
6. PGP(i-12:0/i-14:0) + Water => PG(i-12:0/i-14:0) + Phosphate; catalyst: Phosphatidylglycerophosphatase and protein-tyrosine phosphatase 1 (PTPMT1)
7. CDP-DG(i-12:0/18:2(9Z,11Z)) + PG(i-12:0/i-14:0) => Cytidine monophosphate + CL(i-12:0/i-14:0/i-12:0/18:2(9Z,11Z)); catalyst: Cardiolipin synthase (CRLS1)

## Linked pathways
Glycolysis via Dihydroxyacetone phosphate

## Proteins
Phosphatidate cytidylyltransferase 2 (CDS2, O95674); Cardiolipin synthase (CRLS1, Q9UJA2); CDP-diacylglycerol--glycerol-3-phosphate 3-phosphatidyltransferase, mitochondrial (PGS1, Q32NB8); Glycerol-3-phosphate acyltransferase 1, mitochondrial (GPAM, Q9HCL2); Glycerol-3-phosphate dehydrogenase [NAD(+)], cytoplasmic (GPD1, P21695); Phosphatidylglycerophosphatase and protein-tyrosine phosphatase 1 (PTPMT1, Q8WUK0); 1-acyl-sn-glycerol-3-phosphate acyltransferase epsilon (AGPAT5, Q9NUQ2)

## Metabolites
CDP-DG(i-12:0/18:2(9Z,11Z)); CDP-DG(i-12:0/i-14:0); CL(i-12:0/i-14:0/i-12:0/18:2(9Z,11Z)); Coenzyme A; Cytidine monophosphate; Cytidine triphosphate; Dihydroxyacetone phosphate; Glycerol 3-phosphate; Hydrogen Ion; Isododecanoyl-CoA; Isotetradecanoyl-CoA; LPA(i-12:0/0:0); NAD; NADH; PA(i-12:0/i-14:0); PG(i-12:0/i-14:0); PGP(i-12:0/i-14:0); Phosphate; Pyrophosphate; Water

## Summary
Cardiolipin (CL) is an important component of the inner mitochondrial membrane where it constitutes about 20% of the total lipid composition. It is essential for the optimal function of numerous enzymes that are involved in mitochondrial energy metabolism. (Wikipedia) Cardiolipin biosynthesis occurs mainly in the mitochondria, but there also exists an alternative synthesis route for CDP-diacylglycerol that takes place in the endoplasmic reticulum. This second route may supplement this pathway. All membrane-localized enzymes are coloured dark green in the image. First, dihydroxyacetone phosphate (or glycerone phosphate) from glycolysis is used by the cytosolic enzyme glycerol-3-phosphate dehydrogenase [NAD(+)] to synthesize sn-glycerol 3-phosphate. Second, the mitochondrial outer membrane enzyme glycerol-3-phosphate acyltransferase esterifies an acyl-group to the sn-1 position of sn-glycerol 3-phosphate to form 1-acyl-sn-glycerol 3-phosphate (lysophosphatidic acid or LPA). Third, the enzyme 1-acyl-sn-glycerol-3-phosphate acyltransferase converts LPA into phosphatidic acid (PA or 1,2-diacyl-sn-glycerol 3-phosphate) by esterifying an acyl-group to the sn-2 position of the glycerol backbone. PA is then transferred to the inner mitochondrial membrane to continue cardiolipin synthesis. Fourth, magnesium-dependent phosphatidate cytidylyltransferase catalyzes the conversion of PA into CDP-diacylglycerol. Fifth, CDP-diacylglycerol--glycerol-3-phosphate 3-phosphatidyltransferase synthesizes phosphatidylglycerophosphate (PGP). Sixth, phosphatidylglycerophosphatase and protein-tyrosine phosphatase dephosphorylates PGP to form phosphatidylglycerol (PG). Last, cardiolipin synthase catalyzes the synthesis of cardiolipin by transferring a phosphatidyl group from a second CDP-diacylglycerol to PG. It requires a divalent metal cation cofactor. Newly synthesized cardiolipins undergo remodeling, a process carried out by the enzyme tafazzin. A mutated tafazzin gene disrupts this post-synthetic remodeling and causes Barth syndrome (BTHS), an X-linked human disease (PMID: 16973164). BTHS patients seem to lack acyl specificity and consequently, many potential cardiolipin species can exist (PMID: 16226238).

## References
PMID 16678169, PMID 21173190, PMID 22409430, PMID 18238778, PMID 16460752, PMID 24549054, PMID 7772607, PMID 14702039, PMID 17974005